inositol diphosphates biosynthesis in Ectocarpus
Subsystem of 16bestgem Ectocarpus sp7, a genome-scale metabolic model of Ectocarpus. It holds 8 reactions and 9 genes.

reaction | equation | compartment | EC | gene rule | PMID
RXN-7163: ATP:1D-myo-inositol 1,3,4,5,6-pentakisphosphate 2-phosphotransferase | ATP + D-myo-inositol 1,3,4,5,6-pentakisphosphate -> ADP + phytate + H+ | cytosol | - | (Ec_24_001630_1) or (Ec_18_000620_1) | -
2.7.1.152-RXN: 5-diphosphoinositol-1,2,3,4,6-pentakisphosphate synthase | phytate + ATP -> 1D-myoinositol 5-diphosphate 1,2,3,4,6-pentakisphosphate + ADP | cytosol | - | (Ec_07_000930_2 and Ec_07_000930_1) or (Ec_16_003350_1) or (Ec_19_002110_1) | -
2.7.4.24-RXN: ATP:1D-myo-inositol-5-diphosphate-pentakisphosphate phosphotransferase | ATP + 1D-myoinositol 5-diphosphate 1,2,3,4,6-pentakisphosphate -> ADP + 1D-myo-inositol 1,5-bis(diphosphate) 2,3,4,6-tetrakisphosphate | cytosol | - | (Ec_19_002110_1) or (Ec_01_010330_1 and Ec_01_010330_3) or (Ec_22_000790_1) or (Ec_01_010330_1) | -
RXN-10979 | ATP + 1D-myoinositol 5-diphosphate 1,2,3,4,6-pentakisphosphate -> ADP + 3,5-bisdiphosphoinositol-1D-myo-inositol 2,3,4,6-tetrakisphosphate | cytosol | - | (Ec_01_010330_1 and Ec_01_010330_3) or (Ec_22_000790_1) or (Ec_19_002110_1) or (Ec_01_010330_1) | -
RXN-10971 | ATP + phytate + H+ -> ADP + 1D-myo-inositol 3-diphosphate 1,2,4,5,6-pentakisphosphate | cytosol | - | (Ec_07_000930_2 and Ec_07_000930_1) or (Ec_19_002110_1) or (Ec_16_003350_1) | -
RXN-10973 | 1D-myo-inositol 3-diphosphate 1,2,4,5,6-pentakisphosphate + ATP -> 3,5-bisdiphosphoinositol-1D-myo-inositol 2,3,4,6-tetrakisphosphate + ADP + H+ | cytosol | - | (Ec_01_010330_1 and Ec_01_010330_3) or (Ec_22_000790_1) or (Ec_19_002110_1) or (Ec_01_010330_1) | -
RXN-10972: ATP:1D-myo-inositol-hexakisphosphate phosphotransferase | ATP + phytate -> ADP + 1D-myo-inositol 1-diphosphate 2,3,4,5,6-pentakisphosphate | cytosol | - | (Ec_22_000790_1) or (Ec_01_010330_1 and Ec_01_010330_3) or (Ec_19_002110_1) or (Ec_16_003350_1) or (Ec_01_010330_1) | -
RXN-10974: ATP:1D-myo-inositol 1-diphosphate 2,3,4,5,6-pentakisphosphate 5-phosphotransferase | 1D-myo-inositol 1-diphosphate 2,3,4,5,6-pentakisphosphate + ATP -> 1D-myo-inositol 1,5-bis(diphosphate) 2,3,4,6-tetrakisphosphate + ADP | cytosol | - | (Ec_19_002110_1) or (Ec_01_010330_1 and Ec_01_010330_3) or (Ec_22_000790_1) or (Ec_07_000930_2 and Ec_07_000930_1) or (Ec_16_003350_1) or (Ec_01_010330_1) | -

Genes: Ec_07_000930_2, Ec_07_000930_1, Ec_16_003350_1, Ec_19_002110_1, Ec_01_010330_1, Ec_01_010330_3, Ec_22_000790_1, Ec_24_001630_1, Ec_18_000620_1